iJB785 (SophiaSantos/DesignOptimizationMicrobialCommunities): Plastoquinol biosynthesis
Organism: Synechococcus elongatus PCC 7942 = FACHB-805
3 reactions and 5 genes.
The model file names no subsystems; reactions are grouped by the subsystem or pathway that their identifiers have in BiGG, VMH, KEGG or MetaCyc, so a group may be only a fragment of its pathway.

- all-trans-Nonaprenyl diphosphate + 4-Hydroxybenzoate -> Diphosphate + 3-Nonaprenyl-4-hydroxybenzoate in the cytosol. Hydroxybenzoate nonaprenyltransferase, encoded by Synpcc7942_1964.
- S-Adenosyl-L-methionine + 3-Nonaprenyl-4-hydroxybenzoate + NAD+ + H2O -> H+ + 2-Methyl-6-solanyl-1,4-benzoquinol + NADH + CO2 + S-Adenosyl-L-homocysteine in the cytosol. Nonaprenyl-hydroxybenzoate decarboxylase, encoded by Synpcc7942_0135 and Synpcc7942_2055 and Synpcc7942_2588.
- S-Adenosyl-L-methionine + 2-Methyl-6-solanyl-1,4-benzoquinol -> Plastoquinol-9 + H+ + S-Adenosyl-L-homocysteine in the cytosol. S-adenosyl-L-methionine:2-methyl-6-solanyl-1,4-benzoquinol C3  methyltransferase, encoded by Synpcc7942_0596.

Genes: Synpcc7942_0135, Synpcc7942_2055, Synpcc7942_2588, Synpcc7942_1964, Synpcc7942_0596